One subsystem of bin_169 (David-Lee86/min-com-choc), a genome-scale metabolic model of an organism or community that the file does not name: 3 reactions and 2 genes.

1. RXN0-7309
   prenyl diphosphate + H2O -> prenyl phosphate + phosphate + H+  (cytosol)

2. RXN-16937
   FMNH2 + prenyl phosphate -> prenylated FMNH2 + phosphate  (cytosol)
   Genes: (bin_169_contig67_25660_26229_-) or (bin_169_contig66_36714_37286_+)

3. RXN0-7298
   prenol + ATP -> prenyl phosphate + ADP + H+  (cytosol)

Subsystem: prenylated FMNH2 biosynthesis